2,4,5-trichlorophenoxyacetate degradation in an organism or community that the file does not name
Subsystem of ecoli_k12_genome (kshitijtandon/fisabio-gapseq-workshop), a genome-scale metabolic model of an organism or community that the file does not name. It holds 4 reactions and 9 genes.

reaction | equation | compartment | EC | gene rule | PMID
3-oxoadipate:NAD+ oxidoreductase | H+ + NADH + Maleylacetate => NAD + 3-Oxoadipate | cytosol | 1.3.1.32 | NP_414846.1 or NP_415816.1 or NP_415903.4 or NP_415933.1 or NP_415961.1 or NP_416042.2 or NP_417147.1 or NP_418045.4 | -
3-oxoadipate:NADP+ oxidoreductase | H+ + NADPH + Maleylacetate => NADP + 3-Oxoadipate | cytosol | 1.3.1.32 | NP_414846.1 or NP_415816.1 or NP_415903.4 or NP_415933.1 or NP_415961.1 or NP_416042.2 or NP_417147.1 or NP_418045.4 | -
1,2,4-trihydroxybenzene:NAD oxidoreductase | 2 H+ + NADH + Hydroxybenzoquinone => NAD + Hydroxyquinol | cytosol | 1.6.5.7 | NP_415524.1 | -
maleylacetate reductase | H+ + NADH + 5-Methylmaleylacetate => NAD + 2-Methyl-3-oxoadipate | cytosol | 1.3.1.32 | NP_414846.1 or NP_415816.1 or NP_415903.4 or NP_415933.1 or NP_415961.1 or NP_416042.2 or NP_417147.1 or NP_418045.4 | -